Cardiolipin Biosynthesis CL(i-12:0/i-15:0/a-17:0/a-25:0)[rac] (SMP0401457, PW412567)

Organism: Homo sapiens
Category: Metabolite Pathway / Metabolic

Reactions among these elements
1. Dihydroxyacetone phosphate + NADH => Glycerol 3-phosphate + NAD; catalyst: Glycerol-3-phosphate dehydrogenase [NAD(+)], cytoplasmic (GPD1)
2. Isododecanoyl-CoA + Glycerol 3-phosphate => Coenzyme A + LysoPA(i-12:0/0:0); catalyst: Glycerol-3-phosphate acyltransferase (GPAM)
3. LysoPA(i-12:0/0:0) + Isopentadecanoyl-CoA => PA(i-12:0/i-15:0) + Coenzyme A; catalyst: 1-Acyl-sn-glycerol-3-phosphate acyltransferase epsilon (AGPAT5)
4. Cytidine triphosphate + PA(i-12:0/i-15:0) => Pyrophosphate + CDP-DG(i-12:0/i-15:0); catalyst: Phosphatidate cytidylyltransferase 2 (CDS2)
5. CDP-DG(i-12:0/i-15:0) + Glycerol 3-phosphate => PGP(i-12:0/i-15:0) + Cytidine monophosphate; catalyst: CDP-diacylglycerol--glycerol-3-phosphate 3-phosphatidyltransferase, mitochondrial (PGS1)

Proteins
Glycerol-3-phosphate dehydrogenase [NAD(+)], cytoplasmic (GPD1, P21695); 1-Acyl-sn-glycerol-3-phosphate acyltransferase epsilon (AGPAT5, Q9NUQ2); Phosphatidate cytidylyltransferase 2 (CDS2, O95674); CDP-diacylglycerol--glycerol-3-phosphate 3-phosphatidyltransferase, mitochondrial (PGS1, Q32NB8); Phosphatidylglycerophosphatase and protein-tyrosine phosphatase 1 (PTPMT1, Q8WUK0); Cardiolipin synthase (CRLS1, Q9UJA2); Glycerol-3-phosphate acyltransferase

Genes in the diagram
GPAM

Metabolites
CDP-DG(a-17:0/a-25:0); CDP-DG(i-12:0/i-15:0); Coenzyme A; Cytidine monophosphate; Cytidine triphosphate; Dihydroxyacetone phosphate; Glycerol 3-phosphate; Hydrogen Ion; Isododecanoyl-CoA; Isopentadecanoyl-CoA; LysoPA(i-12:0/0:0); NAD; NADH; PA(i-12:0/i-15:0); PG(16:0/16:0); PGP(i-12:0/i-15:0); Phosphate; Pyrophosphate; Water

Description
Cardiolipin (CL) is an important component of the inner mitochondrial membrane where it constitutes about 20% of the total lipid composition. It is essential for the optimal function of numerous enzymes that are involved in mitochondrial energy metabolism (Wikipedia). Cardiolipin biosynthesis occurs mainly in the mitochondria, but there also exists an alternative synthesis route for CDP-diacylglycerol that takes place in the endoplasmic reticulum. This second route may supplement this pathway. All membrane-localized enzymes are coloured dark green in the image. First, dihydroxyacetone phosphate (or glycerone phosphate) from glycolysis is used by the cytosolic enzyme glycerol-3-phosphate dehydrogenase [NAD(+)] to synthesize sn-glycerol 3-phosphate. Second, the mitochondrial outer membrane enzyme glycerol-3-phosphate acyltransferase esterifies an acyl-group to the sn-1 position of sn-glycerol 3-phosphate to form 1-acyl-sn-glycerol 3-phosphate (lysophosphatidic acid or LPA). Third, the enzyme 1-acyl-sn-glycerol-3-phosphate acyltransferase converts LPA into phosphatidic acid (PA or 1,2-diacyl-sn-glycerol 3-phosphate) by esterifying an acyl-group to the sn-2 position of the glycerol backbone. PA is then transferred to the inner mitochondrial membrane to continue cardiolipin synthesis. Fourth, magnesium-dependent phosphatidate cytidylyltransferase catalyzes the conversion of PA into CDP-diacylglycerol. Fifth, CDP-diacylglycerol--glycerol-3-phosphate 3-phosphatidyltransferase synthesizes phosphatidylglycerophosphate (PGP). Sixth, phosphatidylglycerophosphatase and protein-tyrosine phosphatase dephosphorylates PGP to form phosphatidylglycerol (PG). Last, cardiolipin synthase catalyzes the synthesis of cardiolipin by transferring a phosphatidyl group from a second CDP-diacylglycerol to PG. It requires a divalent metal cation cofactor.

References
PMID 16678169, PMID 21173190, PMID 22409430, PMID 16460752, PMID 24549054, PMID 7772607, PMID 14702039, PMID 17974005